Murein Biosynthesis in an organism or community that the file does not name
Subsystem of 23973 (SBRG/Pseudomonas_putida_GEMs), a genome-scale metabolic model of an organism or community that the file does not name. It holds 15 reactions and 11 genes.
The model file names no subsystems; reactions are grouped by the subsystem or pathway that their identifiers have in BiGG, VMH, KEGG or MetaCyc, so a group may be only a fragment of its pathway.

- 2 Undecaprenyl-diphospho-N-acetylmuramoyl-(N-acetylglucosamine)-L-ala-D-glu-meso-2,6-diaminopimeloyl-D-ala-D-ala [cytosol] → 2 H+ [cytosol] + Two linked disacharide pentapeptide murein units (uncrosslinked, middle of chain) [compartment p] + 2 Undecaprenyl diphosphate [cytosol]. murein polymerizing transglycosylase, encoded by (PP_0572 and PP_1336 and PP_0601) or (PP_4683 and PP_1336 and PP_0601) or (PP_5084 and PP_1336 and PP_0601) or (PP_5107 and PP_1336 and PP_0601). MetaNetX MNXR101731.
- Two linked disacharide pentapeptide murein units (uncrosslinked, middle of chain) → D-Alanine + Two disacharide linked murein units, pentapeptide crosslinked tetrapeptide (A2pm->D-ala) (middle of chain) in the compartment p. murein crosslinking transpeptidase 1A A2pm D ala periplasm, encoded by PP_5084 or PP_4683 or PP_3741 or PP_4807 or PP_1331.
- H2O + Two disacharide linked murein units, pentapeptide crosslinked tetrapeptide (A2pm->D-ala) (middle of chain) → D-Alanine + Two disacharide linked murein units, tetrapeptide corsslinked tetrapeptide (A2pm->D-ala) (middle of chain) in the compartment p. murein D D carboxypeptidase murein5px4p periplasm (EC 3.4.16.4), encoded by PP_4803 or PP_2098.
- H2O + Two disacharide linked murein units, pentapeptide crosslinked tetrapeptide (A2pm->D-ala) (middle of chain) → D-Alanyl-D-alanine + Two disacharide linked murein units, tripeptide crosslinked tetrapeptide (A2pm->D-ala) (middle of chain) in the compartment p. murein L D carboxypeptidase murein5px4p periplasm (EC 3.4.17.13), no gene assigned.
- Two linked disacharide pentapeptide murein units (uncrosslinked, middle of chain) → D-Alanyl-D-alanine + Two disacharide linked murein units, pentapeptide corsslinked tripeptide (A2pm->A2pm) (middle of chain) in the compartment p. murein crosslinking transpeptidase 1B A2pm A2pm periplasm, encoded by PP_5084 or PP_4683.
- H2O + Two disacharide linked murein units, pentapeptide corsslinked tripeptide (A2pm->A2pm) (middle of chain) → D-Alanyl-D-alanine + Two disacharide linked murein units, tripeptide crosslinked tripeptide (A2pm->A2pm) (middle of chain) in the compartment p. murein L D carboxypeptidase murein5px3p periplasm (EC 3.4.17.13), no gene assigned.
- H2O + Two linked disacharide pentapeptide murein units (uncrosslinked, middle of chain) → D-Alanine + Two linked disacharide pentapeptide and tetrapeptide murein units (uncrosslinked, middle of chain) in the compartment p. murein D D carboxypeptidase murein5p5p periplasm (EC 3.4.16.4), encoded by PP_2098 or PP_4803.
- H2O + Two linked disacharide pentapeptide and tetrapeptide murein units (uncrosslinked, middle of chain) → D-Alanine + Two linked disacharide tetrapeptide murein units (uncrosslinked, middle of chain) in the compartment p. murein D D carboxypeptidase murein5p4p periplasm (EC 3.4.16.4), encoded by PP_4803 or PP_2098.
- H2O + Two linked disacharide tetrapeptide murein units (uncrosslinked, middle of chain) → D-Alanine + Two linked disacharide tetrapeptide and tripeptide murein units (uncrosslinked, middle of chain) in the compartment p. murein L D carboxypeptidase murein4p4p periplasm (EC 3.4.17.13), no gene assigned.
- H2O + Two linked disacharide tetrapeptide and tripeptide murein units (uncrosslinked, middle of chain) → D-Alanine + Two linked disacharide tripeptide murein units (uncrosslinked, middle of chain) in the compartment p. murein L D carboxypeptidase murein4p3p periplasm (EC 3.4.17.13), no gene assigned.
- H2O + Two linked disacharide pentapeptide murein units (uncrosslinked, middle of chain) → D-Alanyl-D-alanine + Two linked disacharide pentapeptide and tripeptide murein units (uncrosslinked, middle of chain) in the compartment p. murein L D carboxypeptidase murein5p5p periplasm (EC 3.4.17.13), no gene assigned.
- H2O + Two linked disacharide pentapeptide and tripeptide murein units (uncrosslinked, middle of chain) → D-Alanine + Two linked disacharide tetrapeptide and tripeptide murein units (uncrosslinked, middle of chain) in the compartment p. murein D D carboxypeptidase murein5p3p periplasm (EC 3.4.16.4), encoded by PP_2098 or PP_4803.
- Two linked disacharide pentapeptide murein units (uncrosslinked, middle of chain) [compartment p] + Undecaprenyl-diphospho-N-acetylmuramoyl-(N-acetylglucosamine)-L-ala-D-glu-meso-2,6-diaminopimeloyl-D-ala-D-ala [cytosol] → H+ [cytosol] + Three linked disacharide pentapeptide murein units (uncrosslinked, middle of chain) [compartment p] + Undecaprenyl diphosphate [cytosol]. murein polymerizing transglycosylase 2 three linked units, encoded by (PP_0572 and PP_1336 and PP_0601) or (PP_4683 and PP_1336 and PP_0601) or (PP_5084 and PP_1336 and PP_0601) or (PP_5107 and PP_1336 and PP_0601). MetaNetX MNXR101732.
- Three linked disacharide pentapeptide murein units (uncrosslinked, middle of chain) → 2 D-Alanine + Three disacharide linked murein units (pentapeptide crosslinked tetrapeptide (A2pm->D-ala) tetrapeptide corsslinked tetrapeptide (A2pm->D-ala)) (middle of chain) in the compartment p. murein crosslinking transpeptidase 1A A2pm D ala periplasm, encoded by PP_1331 or PP_5084 or PP_3741 or PP_4683.
- H2O + Three disacharide linked murein units (pentapeptide crosslinked tetrapeptide (A2pm->D-ala) tetrapeptide corsslinked tetrapeptide (A2pm->D-ala)) (middle of chain) → D-Alanine + Three disacharide linked murein units (tetrapeptide crosslinked tetrapeptide (A2pm->D-ala) & tetrapeptide corsslinked tetrapeptide (A2pm->D-ala)) (middle of chain) in the compartment p. murein D D carboxypeptidase murein5px4px4p periplasm (EC 3.4.16.4), encoded by PP_2098 or PP_4803.